Pathway: Metabolic pathways - Gleimia hominis (part 3 of 4)
KEGG pathway ghm01100
Organism: Gleimia hominis (Prokaryotes > Bacteria > Actinomycetota > Gleimia)
Genes are placed on KEGG's reference pathway by orthology. The organism may not use every step.

[Further reactions]
  2-Methoxy-6-all-trans-polyprenyl-1,4-benzoquinol <=> 5-Methoxy-2-methyl-3-(all-trans-polyprenyl)benzene-1,4-diol. S-Adenosyl-L-methionine + 2-Methoxy-6-all-trans-polyprenyl-1,4-benzoquinol <=> S-Adenosyl-L-homocysteine + 5-Methoxy-2-methyl-3-(all-trans-polyprenyl)benzene-1,4-diol (R09737, EC 2.1.1.201). Catalysed by demethylmenaquinone methyltransferase / 2-methoxy-6-polyprenyl-1,4-benzoquinol methylase: ubiE.
  meso-2,6-Diaminoheptanedioate <=> L-Lysine. meso-2,6-Diaminoheptanedioate <=> L-Lysine + CO2 (R00451, EC 4.1.1.20). Catalysed by diaminopimelate decarboxylase: lysA (CJ187_001770).
  Xylitol <=> D-Xylulose. Xylitol + NAD+ <=> D-Xylulose + NADH + H+ (R01896, EC 1.1.1.14). Catalysed by L-iditol 2-dehydrogenase: CJ187_005780.
  D-Xylulose <=> D-Xylulose 5-phosphate. ATP + D-Xylulose <=> ADP + D-Xylulose 5-phosphate (R01639, EC 2.7.1.17). Catalysed by xylulokinase: CJ187_006245.
  Nicotinate D-ribonucleotide <=> Deamino-NAD+. ATP + Nicotinate D-ribonucleotide <=> Diphosphate + Deamino-NAD+ (R03005, EC 2.7.7.18). Catalysed by nicotinate-nucleotide adenylyltransferase: nadD (CJ187_003920).
  Deamino-NAD+ <=> NAD+. ATP + Deamino-NAD+ + L-Glutamine + H2O <=> AMP + Diphosphate + NAD+ + L-Glutamate (R00257, EC 6.3.5.1). Catalysed by NAD+ synthase (glutamine-hydrolysing): CJ187_000955.
  (Z)-But-2-ene-1,2,3-tricarboxylate <=> (2S,3R)-3-Hydroxybutane-1,2,3-tricarboxylate. (2S,3R)-3-Hydroxybutane-1,2,3-tricarboxylate <=> (Z)-But-2-ene-1,2,3-tricarboxylate + H2O (R04425, EC 4.2.1.99). Catalysed by aconitate hydratase A / 2-methylisocitrate dehydratase: acnA.
  L-Leucine <=> 4-Methyl-2-oxopentanoate. L-Leucine + 2-Oxoglutarate <=> 4-Methyl-2-oxopentanoate + L-Glutamate (R01090, EC 2.6.1.42). Catalysed by branched-chain amino acid aminotransferase: CJ187_004800.
  Oxaloacetate <=> L-Aspartate. L-Aspartate + 2-Oxoglutarate <=> Oxaloacetate + L-Glutamate (R00355, EC 2.6.1.1). Catalysed by aspartate aminotransferase: CJ187_000415.
  Indoleglycerol phosphate <=> Indole. Indoleglycerol phosphate <=> Indole + D-Glyceraldehyde 3-phosphate (R02340, EC 4.2.1.20). Catalysed by tryptophan synthase alpha chain: trpA (CJ187_002165); tryptophan synthase beta chain: trpB (CJ187_002170).
  2-Oxo-3-hydroxy-4-phosphobutanoate <=> O-Phospho-4-hydroxy-L-threonine. O-Phospho-4-hydroxy-L-threonine + 2-Oxoglutarate <=> 2-Oxo-3-hydroxy-4-phosphobutanoate + L-Glutamate (R05085, EC 2.6.1.52). Catalysed by phosphoserine aminotransferase: serC.
  Thiamin monophosphate <=> Thiamine. Thiamin monophosphate + H2O <=> Thiamine + Orthophosphate (R02135, EC 3.1.3.100). Catalysed by ribosome biogenesis GTPase / thiamine phosphate phosphatase: rsgA (CJ187_001600).
  (Gal)1 (GlcNAc)2 (S)1 <=> (Gal)1 (GlcNAc)1 (S)1. G13074 + H2O <=> G01391 + N-Acetyl-D-glucosamine (R07809, EC 3.2.1.52). Catalysed by hexosaminidase: CJ187_001245, CJ187_004950, CJ187_006780.
  (Gal)1 (GlcNAc)2 (S)2 <=> (Gal)1 (GlcNAc)1 (S)1. G13073 + H2O <=> G01391 + N-Acetyl-D-glucosamine 6-sulfate (R07810, EC 3.2.1.52). Catalysed by hexosaminidase: CJ187_001245, CJ187_004950, CJ187_006780.
  S-Adenosyl-L-homocysteine <=> S-Ribosyl-L-homocysteine. S-Adenosyl-L-homocysteine + H2O <=> S-Ribosyl-L-homocysteine + Adenine (R00194, EC 3.2.2.9). Catalysed by adenosylhomocysteine nucleosidase: mtnN.
  Ammonia <=> L-Glutamine. ATP + L-Glutamate + Ammonia <=> ADP + Orthophosphate + L-Glutamine (R00253, EC 6.3.1.2). Catalysed by glutamine synthetase: CJ187_002645, glnA (CJ187_002915).
  Very-long-chain acyl-CoA <=> Very-long-chain alpha-carboxyacyl-CoA. ATP + Very-long-chain acyl-CoA + HCO3- <=> ADP + Orthophosphate + Very-long-chain alpha-carboxyacyl-CoA (R13256, EC 6.4.1.-). Catalysed by acetyl-CoA/propionyl-CoA/long-chain acyl-CoA carboxylase, biotin carboxylase, biotin carboxyl carrier protein: CJ187_008940.
  1-(2-Carboxyphenylamino)-1-deoxy-D-ribulose 5-phosphate <=> Indoleglycerol phosphate. 1-(2-Carboxyphenylamino)-1-deoxy-D-ribulose 5-phosphate <=> Indoleglycerol phosphate + CO2 + H2O (R03508, EC 4.1.1.48). Catalysed by indole-3-glycerol phosphate synthase: trpC (CJ187_002820).
  Indoleglycerol phosphate <=> L-Tryptophan. L-Serine + Indoleglycerol phosphate <=> L-Tryptophan + D-Glyceraldehyde 3-phosphate + H2O (R02722, EC 4.2.1.20). Catalysed by tryptophan synthase alpha chain: trpA; tryptophan synthase beta chain: trpB.
  (2R)-3-Sulfolactate <=> 3-Sulfopyruvate. (2R)-3-Sulfolactate + NAD+ <=> 3-Sulfopyruvate + NADH + H+ (R07136, EC 1.1.1.37). Catalysed by malate dehydrogenase: CJ187_005295.
  L-Tyrosine <=> 3-(4-Hydroxyphenyl)pyruvate. L-Tyrosine + 2-Oxoglutarate <=> 3-(4-Hydroxyphenyl)pyruvate + L-Glutamate (R00734, EC 2.6.1.1, 2.6.1.9). Catalysed by aspartate aminotransferase: CJ187_000415; histidinol-phosphate aminotransferase: hisC.
  3-Oxopropanoate <=> Acetyl-CoA. 3-Oxopropanoate + CoA + NAD+ <=> Acetyl-CoA + CO2 + NADH + H+ (R00705, EC 1.2.1.18, 1.2.1.27). Catalysed by malonate-semialdehyde dehydrogenase (acetylating) / methylmalonate-semialdehyde dehydrogenase: CJ187_007480.
  3-Oxopropanoate <=> Acetyl-CoA. 3-Oxopropanoate + CoA + NADP+ <=> Acetyl-CoA + CO2 + NADPH + H+ (R00706, EC 1.2.1.18). Catalysed by malonate-semialdehyde dehydrogenase (acetylating) / methylmalonate-semialdehyde dehydrogenase: CJ187_007480.
  L-Ribulose 5-phosphate <=> D-Xylulose 5-phosphate (R05850, EC 5.1.3.4). Catalysed by L-ribulose-5-phosphate 4-epimerase: CJ187_000120, CJ187_000990.
  L-Serine <=> Pyruvate. L-Serine <=> Pyruvate + Ammonia (R00220, EC 4.3.1.17). Catalysed by L-serine dehydratase: CJ187_007910.
  L-Glutamate + L-Cysteine <=> gamma-L-Glutamyl-L-cysteine. ATP + L-Glutamate + L-Cysteine <=> ADP + Orthophosphate + gamma-L-Glutamyl-L-cysteine (R00894, EC 6.3.2.2). Catalysed by glutamate---cysteine ligase / carboxylate-amine ligase: CJ187_005980.
  UDP-2-acetamido-3-amino-2,3-dideoxy-alpha-D-glucuronate <=> UDP-2,3-diacetamido-2,3-dideoxy-alpha-D-glucuronate. Acetyl-CoA + UDP-2-acetamido-3-amino-2,3-dideoxy-alpha-D-glucuronate <=> CoA + UDP-2,3-diacetamido-2,3-dideoxy-alpha-D-glucuronate (R10100, EC 2.3.1.201). Catalysed by UDP-2-acetamido-3-amino-2,3-dideoxy-glucuronate N-acetyltransferase: CJ187_000825.
  Decaprenol phosphate + UDP-N-acetyl-D-glucosamine <=> GlcNAc-pyrophosphoryldecaprenol. UDP-N-acetyl-D-glucosamine + Decaprenol phosphate <=> UMP + GlcNAc-pyrophosphoryldecaprenol (R12075, EC 2.7.8.35). Catalysed by UDP-GlcNAc:undecaprenyl-phosphate/decaprenyl-phosphate GlcNAc-1-phosphate transferase: CJ187_001810.
  1D-myo-Inositol 3-phosphate <=> myo-Inositol. 1D-myo-Inositol 3-phosphate + H2O <=> myo-Inositol + Orthophosphate (R01187, EC 3.1.3.25). Catalysed by myo-inositol-1(or 4)-monophosphatase: CJ187_004600.
  (S)-1-Pyrroline-5-carboxylate <=> L-Proline. L-Proline + NADP+ <=> (S)-1-Pyrroline-5-carboxylate + NADPH + H+ (R01251, EC 1.5.1.2). Catalysed by pyrroline-5-carboxylate reductase: proC (CJ187_002175).
  Dihydrolipoylprotein <=> Lipoylprotein. Dihydrolipoylprotein + NAD+ <=> Lipoylprotein + NADH + H+ (R03815, EC 1.8.1.4). Catalysed by dihydrolipoyl dehydrogenase: lpdA.
  2-Oxo-2,3-dihydrofuran-5-acetate <=> 3-Oxoadipate. 2-Oxo-2,3-dihydrofuran-5-acetate + H2O <=> 3-Oxoadipate (R02991, EC 3.1.1.24). Catalysed by 3-oxoadipate enol-lactonase: CJ187_002885.
  1-Acyl-sn-glycerol 3-phosphate <=> Phosphatidate. Phosphatidate + CoA <=> 1-Acyl-sn-glycerol 3-phosphate + Acyl-CoA (R02241, EC 2.3.1.51). Catalysed by 1-acyl-sn-glycerol-3-phosphate acyltransferase: CJ187_003720.
  (S)-1-Pyrroline-5-carboxylate <=> L-Proline. L-Proline + NAD+ <=> (S)-1-Pyrroline-5-carboxylate + NADH + H+ (R01248, EC 1.5.1.2). Catalysed by pyrroline-5-carboxylate reductase: proC.
  Chorismate <=> Prephenate (R01715, EC 5.4.99.5). Catalysed by chorismate mutase: CJ187_002145.
  Phenylpyruvate <=> L-Phenylalanine. L-Phenylalanine + 2-Oxoglutarate <=> Phenylpyruvate + L-Glutamate (R00694, EC 2.6.1.1, 2.6.1.9). Catalysed by aspartate aminotransferase: CJ187_000415; histidinol-phosphate aminotransferase: hisC.
  Succinate semialdehyde <=> Succinate. Succinate semialdehyde + NAD+ + H2O <=> Succinate + NADH + H+ (R00713, EC 1.2.1.16). Catalysed by succinate-semialdehyde dehydrogenase / glutarate-semialdehyde dehydrogenase: CJ187_005870, CJ187_007175.
  Succinate semialdehyde <=> Succinate. Succinate semialdehyde + NADP+ + H2O <=> Succinate + NADPH + H+ (R00714, EC 1.2.1.16, 1.2.1.79). Catalysed by succinate-semialdehyde dehydrogenase / glutarate-semialdehyde dehydrogenase: CJ187_005870, CJ187_007175.
  Phosphatidate <=> CDP-diacylglycerol. CTP + Phosphatidate <=> Diphosphate + CDP-diacylglycerol (R01799, EC 2.7.7.41). Catalysed by phosphatidate cytidylyltransferase: CJ187_004505.
  UDP-N-acetyl-alpha-D-glucosamine <=> UDP-N-acetyl-D-mannosamine (R00420, EC 5.1.3.14). Catalysed by UDP-N-acetylglucosamine 2-epimerase (non-hydrolysing): wecB (CJ187_000875).
  Hexadecanoic acid <=> Palmitoyl-CoA. ATP + Hexadecanoic acid + CoA <=> AMP + Palmitoyl-CoA + Diphosphate (R01280, EC 6.2.1.3). Catalysed by long-chain-fatty-acid---CoA ligase: CJ187_002155, CJ187_002595, CJ187_002900.
  Ubiquinone + NADH + H+ => Ubiquinol + NAD+. Ubiquinone + NADH + H+ + 4 H+ <=> Ubiquinol + NAD+ + 4 H+ (R11945, EC 7.1.1.2). Catalysed by NADH-quinone oxidoreductase subunit E: nuoE (CJ187_000270); NADH-quinone oxidoreductase subunit F: nuoF (CJ187_000275); NADH-quinone oxidoreductase subunit G: CJ187_000280; NADH-quinone oxidoreductase subunit H: nuoH (CJ187_000285); NADH-quinone oxidoreductase subunit I: nuoI (CJ187_000290); NADH-quinone oxidoreductase subunit J: CJ187_000295; NADH-quinone oxidoreductase subunit K: nuoK (CJ187_000300); NADH-quinone oxidoreductase subunit L: nuoL (CJ187_000305); NADH-quinone oxidoreductase subunit M: CJ187_000310; NADH-quinone oxidoreductase subunit N: nuoN (CJ187_000315).
  D-Ribose 5-phosphate <=> 5-Phospho-alpha-D-ribose 1-diphosphate. ATP + D-Ribose 5-phosphate <=> AMP + 5-Phospho-alpha-D-ribose 1-diphosphate (R01049, EC 2.7.6.1). Catalysed by ribose-phosphate pyrophosphokinase: CJ187_001065.
  2-Oxoadipate <=> Glutaryl-CoA. 2-Oxoadipate + CoA + NAD+ <=> Glutaryl-CoA + CO2 + NADH + H+ (R01933, EC 1.2.1.-). Catalysed by dihydrolipoyl dehydrogenase: lpdA.
  Malonyl-[acyl-carrier protein] + Hexadecanoyl-[acp] <=> 3-Oxostearoyl-[acp]. Hexadecanoyl-[acp] + Malonyl-[acyl-carrier protein] <=> 3-Oxostearoyl-[acp] + Acyl-carrier protein + CO2 (R07762, EC 2.3.1.-). Catalysed by fatty acid synthase, bacteria type: CJ187_008950.
  3-Oxostearoyl-[acp] <=> (3R)-3-Hydroxyoctadecanoyl-[acyl-carrier protein]. 3-Oxostearoyl-[acp] + NADPH + H+ <=> (3R)-3-Hydroxyoctadecanoyl-[acyl-carrier protein] + NADP+ (R07763, EC 1.1.1.100, 2.3.1.-). Catalysed by 3-oxoacyl-[acyl-carrier protein] reductase: CJ187_005790; fatty acid synthase, bacteria type: CJ187_008950.
  (3R)-3-Hydroxyoctadecanoyl-[acyl-carrier protein] <=> (2E)-Octadecenoyl-[acp]. (3R)-3-Hydroxyoctadecanoyl-[acyl-carrier protein] <=> (2E)-Octadecenoyl-[acp] + H2O (R07764, EC 2.3.1.-). Catalysed by fatty acid synthase, bacteria type: CJ187_008950.
  (2E)-Octadecenoyl-[acp] <=> Octadecanoyl-[acyl-carrier protein]. (2E)-Octadecenoyl-[acp] + NADH + H+ <=> Octadecanoyl-[acyl-carrier protein] + NAD+ (R07765, EC 2.3.1.-). Catalysed by fatty acid synthase, bacteria type: CJ187_008950.
  CoA <=> Acyl-carrier protein. CoA + Apo-[acyl-carrier protein] <=> Adenosine 3',5'-bisphosphate + Acyl-carrier protein (R01625, EC 2.7.8.7). Catalysed by holo-[acyl-carrier protein] synthase: CJ187_008955.
  Hexadecanoyl-[acp] <=> Palmitoyl-CoA. Hexadecanoyl-[acp] + CoA <=> Palmitoyl-CoA + Acyl-carrier protein (R10700, EC 2.3.1.-). Catalysed by fatty acid synthase, bacteria type: CJ187_008950.
  Propanoyl-CoA <=> Propanoyl phosphate. Propanoyl-CoA + Orthophosphate <=> Propanoyl phosphate + CoA (R00921, EC 2.3.1.8). Catalysed by phosphate acetyltransferase: pta.
  Fumarate <=> L-Aspartate. L-Aspartate <=> Fumarate + Ammonia (R00490, EC 4.3.1.1). Catalysed by aspartate ammonia-lyase: aspA (CJ187_004830).
  L-Glutamate <=> D-Glutamate (R00260, EC 5.1.1.3). Catalysed by glutamate racemase: murI (CJ187_005045).
  L-Glutamate <=> (S)-1-Pyrroline-5-carboxylate. (S)-1-Pyrroline-5-carboxylate + NAD+ + 2 H2O <=> L-Glutamate + NADH + H+ (R00707, EC 1.2.1.88). Catalysed by RHH-type transcriptional regulator, proline utilization regulon repressor / proline dehydrogenase / delta 1-pyrroline-5-carboxylate dehydrogenase: CJ187_009075.
  2-Oxoglutarate <=> L-Glutamate. L-Glutamate + NAD+ + H2O <=> 2-Oxoglutarate + Ammonia + NADH + H+ (R00243, EC 1.4.1.3). Catalysed by glutamate dehydrogenase (NAD(P)+): CJ187_004960.
  (4R)-4-Hydroxy-2-oxoglutarate <=> L-erythro-4-Hydroxyglutamate. L-erythro-4-Hydroxyglutamate + 2-Oxoglutarate <=> (4R)-4-Hydroxy-2-oxoglutarate + L-Glutamate (R05052, EC 2.6.1.1). Catalysed by aspartate aminotransferase: CJ187_000415.
  L-erythro-4-Hydroxyglutamate <=> L-1-Pyrroline-3-hydroxy-5-carboxylate. L-1-Pyrroline-3-hydroxy-5-carboxylate + NAD+ + 2 H2O <=> L-erythro-4-Hydroxyglutamate + NADH + H+ (R04444, EC 1.2.1.88). Catalysed by RHH-type transcriptional regulator, proline utilization regulon repressor / proline dehydrogenase / delta 1-pyrroline-5-carboxylate dehydrogenase: CJ187_009075.
  L-erythro-4-Hydroxyglutamate <=> L-1-Pyrroline-3-hydroxy-5-carboxylate. L-1-Pyrroline-3-hydroxy-5-carboxylate + NADP+ + 2 H2O <=> L-erythro-4-Hydroxyglutamate + NADPH + H+ (R04445, EC 1.2.1.88). Catalysed by RHH-type transcriptional regulator, proline utilization regulon repressor / proline dehydrogenase / delta 1-pyrroline-5-carboxylate dehydrogenase: CJ187_009075.
  L-erythro-4-Hydroxyglutamate <=> L-4-Hydroxyglutamate semialdehyde. L-erythro-4-Hydroxyglutamate + NADH + H+ <=> L-4-Hydroxyglutamate semialdehyde + NAD+ + H2O (R05051, EC 1.2.1.88). Catalysed by RHH-type transcriptional regulator, proline utilization regulon repressor / proline dehydrogenase / delta 1-pyrroline-5-carboxylate dehydrogenase: CJ187_009075.
  Pyridoxine <=> Pyridoxine phosphate. ATP + Pyridoxine <=> ADP + Pyridoxine phosphate (R01909, EC 2.7.1.35). Catalysed by pyridoxine kinase: thiD (CJ187_007570).
  Ammonia <=> Carbamoyl phosphate. ATP + Ammonia + HCO3- <=> ADP + Carbamoyl phosphate + H2O (R00150, EC 2.7.2.2). Catalysed by carbamate kinase: arcC (CJ187_007670).
  Acetaldehyde <=> Phosphonoacetaldehyde. Phosphonoacetaldehyde + H2O <=> Acetaldehyde + Orthophosphate (R00747, EC 3.11.1.1). Catalysed by phosphonoacetaldehyde hydrolase: CJ187_007550.
  Pyruvate <=> Acetyl-CoA. Pyruvate + CoA + NAD+ <=> Acetyl-CoA + CO2 + NADH + H+ (R00209, EC 1.2.1.104). Catalysed by pyruvate dehydrogenase E1 component: aceE (CJ187_004455); dihydrolipoyl dehydrogenase: lpdA; pyruvate dehydrogenase E2 component (dihydrolipoyllysine-residue acetyltransferase): sucB (CJ187_002690).
  Pyruvate <=> Acetyl-CoA. Acetyl-CoA + Formate <=> CoA + Pyruvate (R00212, EC 2.3.1.54). Catalysed by formate C-acetyltransferase: CJ187_008570.
  Pyruvate <=> (R)-Lactate. (R)-Lactate + Acceptor <=> Pyruvate + Reduced acceptor (R00297, EC 1.1.99.6). Catalysed by D-lactate dehydrogenase: CJ187_008815.
  Pyruvate <=> (S)-Lactate. (S)-Lactate + NAD+ <=> Pyruvate + NADH + H+ (R00703, EC 1.1.1.27). Catalysed by L-lactate dehydrogenase: CJ187_002525.
  L-Cysteate <=> 3-Sulfopyruvate. L-Cysteate + 2-Oxoglutarate <=> 3-Sulfopyruvate + L-Glutamate (R02433, EC 2.6.1.1). Catalysed by aspartate aminotransferase: CJ187_000415.
  D-Alanine <=> D-Alanyl-D-alanine. ATP + 2 D-Alanine <=> ADP + Orthophosphate + D-Alanyl-D-alanine (R01150, EC 6.3.2.4). Catalysed by D-alanine-D-alanine ligase: CJ187_004685, CJ187_007660.
  Pyruvate <=> Acetate. Pyruvate + Ubiquinone + H2O <=> Acetate + Ubiquinol + CO2 (R03145, EC 1.2.5.1). Catalysed by pyruvate dehydrogenase (quinone): CJ187_005725.
  3-Sulfinylpyruvate <=> 3-Sulfino-L-alanine. 3-Sulfino-L-alanine + 2-Oxoglutarate <=> 3-Sulfinylpyruvate + L-Glutamate (R02619, EC 2.6.1.1). Catalysed by aspartate aminotransferase: CJ187_000415.
  L-Cysteine + [Enzyme]-cysteine <=> [Enzyme]-S-sulfanylcysteine. [Enzyme]-cysteine + L-Cysteine <=> [Enzyme]-S-sulfanylcysteine + L-Alanine (R07460, EC 2.8.1.7). Catalysed by cysteine desulfurase: CJ187_001935.
  Mercaptopyruvate <=> L-Cysteine. L-Cysteine + 2-Oxoglutarate <=> Mercaptopyruvate + Glutamate (R00896, EC 2.6.1.1). Catalysed by aspartate aminotransferase: CJ187_000415.
  Phosphoenolpyruvate <=> Pyruvate. Nucleoside triphosphate + Pyruvate <=> NDP + Phosphoenolpyruvate (R02320, EC 2.7.1.40). Catalysed by pyruvate kinase: pyk.
  2-Oxoglutarate <=> Succinyl-CoA. 2-Oxoglutarate + CoA + NAD+ <=> Succinyl-CoA + CO2 + NADH + H+ (R08549, EC 1.2.1.105). Catalysed by dihydrolipoyl dehydrogenase: lpdA; multifunctional 2-oxoglutarate metabolism enzyme: CJ187_001710.
  (S)-Methylmalonate semialdehyde <=> Propanoyl-CoA. (S)-Methylmalonate semialdehyde + CoA + NAD+ <=> Propanoyl-CoA + CO2 + NADH + H+ (R00935, EC 1.2.1.27). Catalysed by malonate-semialdehyde dehydrogenase (acetylating) / methylmalonate-semialdehyde dehydrogenase: CJ187_007480.
  Mandelonitrile <=> Prunasin. Prunasin + H2O <=> Mandelonitrile + D-Glucose (R02558, EC 3.2.1.21). Catalysed by beta-glucosidase: CJ187_006075.
  Prunasin <=> Amygdalin. Prunasin + D-Glucose <=> Amygdalin + H2O (R02985, EC 3.2.1.21). Catalysed by beta-glucosidase: CJ187_006075.
  Quercetin <=> Isoquercitrin. Isoquercitrin + H2O <=> Quercetin + beta-D-Glucose (R13065, EC 3.2.1.21). Catalysed by beta-glucosidase: CJ187_006075.
  Itaconate <=> Itaconyl-CoA. ATP + Itaconate + CoA <=> ADP + Orthophosphate + Itaconyl-CoA (R02404, EC 6.2.1.5). Catalysed by succinyl-CoA synthetase alpha subunit: sucD; succinyl-CoA synthetase beta subunit: sucC.
  2-Deoxy-5-keto-D-gluconic acid 6-phosphate <=> 2-Deoxy-5-keto-D-gluconic acid. 2-Deoxy-5-keto-D-gluconic acid + ATP <=> 2-Deoxy-5-keto-D-gluconic acid 6-phosphate + ADP (R05661, EC 2.7.1.92). Catalysed by 5-dehydro-2-deoxygluconokinase: iolC (CJ187_007505).
  D-Fructose 6-phosphate <=> D-Fructose 1,6-bisphosphate. Diphosphate + D-Fructose 6-phosphate <=> Orthophosphate + D-Fructose 1,6-bisphosphate (R00764, EC 2.7.1.90). Catalysed by diphosphate-dependent phosphofructokinase: CJ187_003715.
  D-Ribulose 5-phosphate <=> D-Ribulose. ATP + D-Ribulose <=> ADP + D-Ribulose 5-phosphate (R01526, EC 2.7.1.16). Catalysed by L-ribulokinase: CJ187_000115.
  GTP <=> Guanosine 3'-diphosphate 5'-triphosphate. ATP + GTP <=> AMP + Guanosine 3'-diphosphate 5'-triphosphate (R00429, EC 2.7.6.5). Catalysed by GTP diphosphokinase / guanosine-3',5'-bis(diphosphate) 3'-diphosphatase: CJ187_003420.
  Guanosine 3'-diphosphate 5'-triphosphate <=> Guanosine 3',5'-bis(diphosphate). Guanosine 3'-diphosphate 5'-triphosphate + H2O <=> Guanosine 3',5'-bis(diphosphate) + Orthophosphate (R03409, EC 3.6.1.11, 3.6.1.40). Catalysed by exopolyphosphatase / guanosine-5'-triphosphate,3'-diphosphate pyrophosphatase: CJ187_005215.
  Guanosine 3',5'-bis(diphosphate) <=> GDP. Guanosine 3',5'-bis(diphosphate) + H2O <=> GDP + Diphosphate (R00336, EC 3.1.7.2). Catalysed by GTP diphosphokinase / guanosine-3',5'-bis(diphosphate) 3'-diphosphatase: CJ187_003420.
  GDP <=> GTP. GTP + Pyruvate <=> GDP + Phosphoenolpyruvate (R00430, EC 2.7.1.40). Catalysed by pyruvate kinase: pyk.
  GTP <=> 3',5'-Cyclic GMP. GTP <=> 3',5'-Cyclic GMP + Diphosphate (R00434, EC 4.6.1.1). Catalysed by adenylate cyclase: CJ187_001450.
  Guanine <=> GMP. GMP + Diphosphate <=> Guanine + 5-Phospho-alpha-D-ribose 1-diphosphate (R01229, EC 2.4.2.8). Catalysed by hypoxanthine phosphoribosyltransferase: hpt (CJ187_000015).
  Xanthine <=> Xanthosine 5'-phosphate. Xanthosine 5'-phosphate + Diphosphate <=> Xanthine + 5-Phospho-alpha-D-ribose 1-diphosphate (R02142, EC 2.4.2.8). Catalysed by hypoxanthine phosphoribosyltransferase: hpt.
  Xanthosine 5'-phosphate <=> Xanthosine. Xanthosine 5'-phosphate + H2O <=> Xanthosine + Orthophosphate (R02719, EC 3.1.3.5). Catalysed by 5'-nucleotidase: CJ187_004340; 5'-nucleotidase: CJ187_009255.
  Xanthosine <=> Xanthine. Xanthosine + Orthophosphate <=> Xanthine + alpha-D-Ribose 1-phosphate (R02297, EC 2.4.2.1). Catalysed by purine-nucleoside phosphorylase: CJ187_001125; purine-nucleoside phosphorylase: deoD.
  dGTP <=> dGMP. dGTP + H2O <=> dGMP + Diphosphate (R01855, EC 3.6.1.-). Catalysed by XTP/dITP diphosphohydrolase: CJ187_005035.
  dGTP <=> Deoxyguanosine. dGTP + H2O <=> Deoxyguanosine + Triphosphate (R01856, EC 3.1.5.1). Catalysed by dGTPase: CJ187_002330.
  Deoxyguanosine <=> dGMP. dGMP + H2O <=> Deoxyguanosine + Orthophosphate (R01968, EC 3.1.3.5). Catalysed by 5'-nucleotidase: CJ187_004340; 5'-nucleotidase: CJ187_009255.
  Deoxyguanosine <=> Guanine. Deoxyguanosine + Orthophosphate <=> Guanine + 2-Deoxy-D-ribose 1-phosphate (R01969, EC 2.4.2.1). Catalysed by purine-nucleoside phosphorylase: CJ187_001125; purine-nucleoside phosphorylase: deoD.
  GTP <=> dGTP. GTP + Formate <=> dGTP + CO2 + H2O (R11633, EC 1.1.98.6). Catalysed by ribonucleoside-triphosphate reductase (formate): nrdD (CJ187_004985).
  Dihydrofolate <=> Folate. Dihydrofolate + NAD+ <=> Folate + NADH + H+ (R02235, EC 1.5.1.3). Catalysed by dihydrofolate reductase: CJ187_004920.
  Folate <=> Tetrahydrofolate. Tetrahydrofolate + 2 NAD+ <=> Folate + 2 NADH + 2 H+ (R00937, EC 1.5.1.3). Catalysed by dihydrofolate reductase: CJ187_004920.
  Tetrahydrofolate <=> 10-Formyltetrahydrofolate. 10-Formyltetrahydrofolate + H2O <=> Formate + Tetrahydrofolate (R00944, EC 3.5.1.10). Catalysed by formyltetrahydrofolate deformylase: purU (CJ187_005280).
  Folinic acid <=> 5,10-Methenyltetrahydrofolate. ATP + Folinic acid + H+ <=> ADP + Orthophosphate + 5,10-Methenyltetrahydrofolate (R02301, EC 6.3.3.2). Catalysed by 5-formyltetrahydrofolate cyclo-ligase: CJ187_005535.
  Tetrahydrofolate <=> 10-Formyltetrahydrofolate. L-Methionyl-tRNA + 10-Formyltetrahydrofolate <=> Tetrahydrofolate + N-Formylmethionyl-tRNA (R03940, EC 2.1.2.9). Catalysed by methionyl-tRNA formyltransferase: fmt (CJ187_003265).
  Folate <=> Tetrahydrofolate. Tetrahydrofolate + 2 NADP+ <=> Folate + 2 NADPH + 2 H+ (R00940, EC 1.5.1.3). Catalysed by dihydrofolate reductase: CJ187_004920.
  Dihydrofolate <=> Folate. Dihydrofolate + NADP+ <=> Folate + NADPH + H+ (R02236, EC 1.5.1.3). Catalysed by dihydrofolate reductase: CJ187_004920.
  Adenylyl sulfate <=> P1,P4-Bis(5'-adenosyl)tetraphosphate. Adenylyl sulfate + ATP <=> Sulfate + P1,P4-Bis(5'-adenosyl)tetraphosphate (R01618, EC 2.7.7.53). Catalysed by ATP adenylyltransferase: CJ187_003490.
  Adenosine <=> Adenine. Adenosine + Orthophosphate <=> Adenine + alpha-D-Ribose 1-phosphate (R01561, EC 2.4.2.1). Catalysed by purine-nucleoside phosphorylase: CJ187_001125; purine-nucleoside phosphorylase: deoD; purine-nucleoside/S-methyl-5'-thioadenosine phosphorylase / adenosine deaminase: CJ187_004115.
  AMP <=> Adenine. AMP + Diphosphate <=> Adenine + 5-Phospho-alpha-D-ribose 1-diphosphate (R00190, EC 2.4.2.7). Catalysed by adenine phosphoribosyltransferase: CJ187_003425.
  P1,P4-Bis(5'-adenosyl)tetraphosphate <=> ADP. ADP + ATP <=> Orthophosphate + P1,P4-Bis(5'-adenosyl)tetraphosphate (R00126, EC 2.7.7.53). Catalysed by ATP adenylyltransferase: CJ187_003490.
  ATP <=> 3',5'-Cyclic AMP. ATP <=> 3',5'-Cyclic AMP + Diphosphate (R00089, EC 4.6.1.1). Catalysed by adenylate cyclase: CJ187_001450.
  3',5'-Cyclic AMP <=> AMP. 3',5'-Cyclic AMP + H2O <=> AMP (R00191, EC 3.1.4.53). Catalysed by 3',5'-cyclic-AMP phosphodiesterase: CJ187_003050.
  dATP <=> dADP. dATP + Pyruvate <=> dADP + Phosphoenolpyruvate (R01138, EC 2.7.1.40). Catalysed by pyruvate kinase: pyk.
  dADP <=> dAMP. ATP + dAMP <=> ADP + dADP (R01547, EC 2.7.4.3). Catalysed by adenylate kinase: CJ187_000600.
  dAMP <=> Deoxyadenosine. dAMP + H2O <=> Deoxyadenosine + Orthophosphate (R02088, EC 3.1.3.5). Catalysed by 5'-nucleotidase: CJ187_004340; 5'-nucleotidase: CJ187_009255.
  Deoxyadenosine <=> Deoxyinosine. Deoxyadenosine + H2O <=> Deoxyinosine + Ammonia (R02556, EC 3.5.4.4). Catalysed by adenosine deaminase: CJ187_000405.
  Deoxyadenosine <=> Adenine. Deoxyadenosine + Orthophosphate <=> Adenine + 2-Deoxy-D-ribose 1-phosphate (R02557, EC 2.4.2.1). Catalysed by purine-nucleoside phosphorylase: CJ187_001125; purine-nucleoside phosphorylase: deoD.
  ATP <=> dATP. ATP + Formate <=> dATP + CO2 + H2O (R11634, EC 1.1.98.6). Catalysed by ribonucleoside-triphosphate reductase (formate): nrdD.
  Methanesulfonic acid <=> Sulfite. Methanesulfonic acid + Reduced FMN + Oxygen <=> FMN + Sulfite + H2O + Formaldehyde (R10206, EC 1.14.14.34, 1.14.14.5). Catalysed by FMN reductase: CJ187_006290.
  Dimethyl sulfide <=> Dimethyl sulfoxide. Dimethyl sulfide + Menaquinone + H2O <=> Dimethyl sulfoxide + Menaquinol (R09501, EC 1.8.5.3). Catalysed by anaerobic dimethyl sulfoxide reductase subunit A: CJ187_006965; anaerobic dimethyl sulfoxide reductase subunit B: dmsB (CJ187_001680), dmsB (CJ187_006970).
  1-(5'-Phosphoribosyl)-5-amino-4-imidazolecarboxamide <=> 5-Amino-4-imidazolecarboxyamide. 1-(5'-Phosphoribosyl)-5-amino-4-imidazolecarboxamide + Diphosphate <=> 5-Amino-4-imidazolecarboxyamide + 5-Phospho-alpha-D-ribose 1-diphosphate (R04378, EC 2.4.2.7). Catalysed by adenine phosphoribosyltransferase: CJ187_003425.
  Hypoxanthine <=> Adenine. Adenine + H2O <=> Hypoxanthine + Ammonia (R01244, EC 3.5.4.2). Catalysed by adenine deaminase: CJ187_001270; adenine deaminase: add (CJ187_001265).
  Hypoxanthine <=> Deoxyinosine. Deoxyinosine + Orthophosphate <=> Hypoxanthine + 2-Deoxy-D-ribose 1-phosphate (R02748, EC 2.4.2.1). Catalysed by purine-nucleoside phosphorylase: CJ187_001125; purine-nucleoside phosphorylase: deoD.
  IMP <=> Hypoxanthine. IMP + Diphosphate <=> Hypoxanthine + 5-Phospho-alpha-D-ribose 1-diphosphate (R01132, EC 2.4.2.8). Catalysed by hypoxanthine phosphoribosyltransferase: hpt.
  IMP <=> GMP. IMP + Ammonia + NADP+ <=> GMP + NADPH + H+ (R01134, EC 1.7.1.7). Catalysed by GMP reductase: CJ187_007150.
  Dimethylallyl diphosphate <=> tRNA containing 6-isopentenyladenosine. Dimethylallyl diphosphate + tRNA adenine <=> Diphosphate + tRNA containing 6-isopentenyladenosine (R01122, EC 2.5.1.75). Catalysed by tRNA dimethylallyltransferase: miaA (CJ187_002505).
  2-Oxobutanoate <=> Propanoyl-CoA. 2-Oxobutanoate + CoA <=> Propanoyl-CoA + Formate (R06987, EC 2.3.1.54). Catalysed by formate C-acetyltransferase: CJ187_008570.
  alpha-D-Glucose <=> D-Fructose (R00878, EC 5.3.1.5). Catalysed by xylose isomerase: xylA (CJ187_006250).
  D-Fructose <=> D-Fructose 6-phosphate. ATP + D-Fructose <=> ADP + D-Fructose 6-phosphate (R00760, EC 2.7.1.4). Catalysed by fructokinase: CJ187_009340.
  D-Fructose 1-phosphate <=> Glycerone phosphate. D-Fructose 1-phosphate <=> Glycerone phosphate + D-Glyceraldehyde (R02568, EC 4.1.2.13). Catalysed by fructose-bisphosphate aldolase, class II: CJ187_002535, fbaA.
  alpha-D-Glucose <=> beta-D-Glucose (R01602, EC 5.1.3.3). Catalysed by aldose 1-epimerase: CJ187_008360.
  beta-D-Glucose <=> beta-D-Glucose 6-phosphate. ATP + beta-D-Glucose <=> ADP + beta-D-Glucose 6-phosphate (R01600, EC 2.7.1.2). Catalysed by glucokinase: CJ187_002545.
  beta-D-Glucose <=> beta-D-Glucose 6-phosphate. Polyphosphate + beta-D-Glucose <=> Polyphosphate + beta-D-Glucose 6-phosphate (R02187, EC 2.7.1.63). Catalysed by polyphosphate glucokinase: CJ187_000640, CJ187_004405.
  alpha-D-Glucose 6-phosphate <=> alpha-D-Glucose. Protein N(pi)-phospho-L-histidine + D-Glucose <=> Protein histidine + alpha-D-Glucose 6-phosphate (R02738, EC 2.7.1.199). Catalysed by sugar PTS system EIIA component: CJ187_002075.
  CTP <=> CMP. CTP + H2O <=> CMP + Diphosphate (R00515, EC 3.6.1.-). Catalysed by nucleoside triphosphate pyrophosphatase: CJ187_005085.
  CMP <=> Cytidine. CMP + H2O <=> Cytidine + Orthophosphate (R00511, EC 3.1.3.5). Catalysed by 5'-nucleotidase: CJ187_004340; 5'-nucleotidase: CJ187_009255.
  Cytidine <=> Uridine. Cytidine + H2O <=> Uridine + Ammonia (R01878, EC 3.5.4.5). Catalysed by cytidine deaminase: CJ187_001105.
  Uracil <=> Cytosine. Cytosine + H2O <=> Uracil + Ammonia (R00974, EC 3.5.4.1). Catalysed by cytosine/creatinine deaminase: codA (CJ187_005735).
  CMP <=> Cytidine. ATP + Cytidine <=> ADP + CMP (R00513, EC 2.7.1.48). Catalysed by uridine kinase: udk (CJ187_003790).
  CMP <=> Cytidine. UTP + Cytidine <=> UDP + CMP (R00516). Catalysed by uridine kinase: udk.
  CMP <=> Cytidine. GTP + Cytidine <=> GDP + CMP (R00517, EC 2.7.1.48). Catalysed by uridine kinase: udk.
  CMP <=> Cytidine. dATP + Cytidine <=> dADP + CMP (R01548). Catalysed by uridine kinase: udk.
  CMP <=> Cytidine. dGTP + Cytidine <=> dGDP + CMP (R02091). Catalysed by uridine kinase: udk.
  CMP <=> Cytidine. dCTP + Cytidine <=> dCDP + CMP (R02371). Catalysed by uridine kinase: udk.
  CMP <=> Cytidine. dUTP + Cytidine <=> dUDP + CMP (R02372). Catalysed by uridine kinase: udk.
  dCTP <=> dUTP. dCTP + H2O <=> dUTP + Ammonia (R02325, EC 3.5.4.13). Catalysed by dCTP deaminase: dcd (CJ187_006135).
  dUDP <=> dUMP. ATP + dUMP <=> ADP + dUDP (R02098, EC 2.7.4.9). Catalysed by dTMP kinase: tmk.
  dUTP <=> UTP. UTP + Formate <=> dUTP + CO2 + H2O (R11635, EC 1.1.98.6). Catalysed by ribonucleoside-triphosphate reductase (formate): nrdD.
  CTP <=> dCTP. CTP + Formate <=> dCTP + CO2 + H2O (R11636, EC 1.1.98.6). Catalysed by ribonucleoside-triphosphate reductase (formate): nrdD.
  L-Serine <=> Dehydroalanine. L-Serine <=> Dehydroalanine + H2O (R00590, EC 4.3.1.17). Catalysed by L-serine dehydratase: CJ187_007910.
  L-Serine <=> 5,10-Methylenetetrahydromethanopterin. L-Serine + 5,6,7,8-Tetrahydromethanopterin <=> 5,10-Methylenetetrahydromethanopterin + Glycine + H2O (R09099, EC 2.1.2.1). Catalysed by glycine hydroxymethyltransferase: glyA.
  Chitobiose <=> N-Acetyl-D-glucosamine. Chitobiose + H2O <=> 2 N-Acetyl-D-glucosamine (R00022, EC 3.2.1.52). Catalysed by hexosaminidase: CJ187_001245, CJ187_004950, CJ187_006780.
  Uroporphyrinogen I <=> Coproporphyrinogen I. Uroporphyrinogen I <=> Coproporphyrinogen I + 4 CO2 (R04972, EC 4.1.1.37). Catalysed by uroporphyrinogen decarboxylase: hemE.
  Hydroxyproline <=> L-1-Pyrroline-3-hydroxy-5-carboxylate. Hydroxyproline + NAD+ <=> L-1-Pyrroline-3-hydroxy-5-carboxylate + NADH + H+ (R03291, EC 1.5.1.2). Catalysed by pyrroline-5-carboxylate reductase: proC.
  Hydroxyproline <=> L-1-Pyrroline-3-hydroxy-5-carboxylate. Hydroxyproline + NADP+ <=> L-1-Pyrroline-3-hydroxy-5-carboxylate + NADPH + H+ (R03293, EC 1.5.1.2). Catalysed by pyrroline-5-carboxylate reductase: proC.
  alpha-D-Ribose 1-phosphate <=> D-Ribose 5-phosphate (R01057, EC 5.4.2.2). Catalysed by phosphoglucomutase: pgm.
  UMP <=> UTP. UTP + H2O <=> UMP + Diphosphate (R00662, EC 3.6.1.-). Catalysed by nucleoside triphosphate pyrophosphatase: CJ187_005085.
  UMP <=> Uridine. UMP + H2O <=> Uridine + Orthophosphate (R00963, EC 3.1.3.5). Catalysed by 5'-nucleotidase: CJ187_004340; 5'-nucleotidase: CJ187_009255.
  UMP <=> Uracil. UMP + Diphosphate <=> Uracil + 5-Phospho-alpha-D-ribose 1-diphosphate (R00966, EC 2.4.2.9). Catalysed by uracil phosphoribosyltransferase: upp (CJ187_007035).
